Nucleotide salvage pathway in Yersinia enterocolitica subsp palearctica 647 5307
Subsystem of AGORA2 Yersinia enterocolitica subsp palearctica 647 5307, a genome-scale metabolic model of Yersinia enterocolitica subsp palearctica 647 5307, version 2.01. It holds 4 reactions and 6 genes.

reaction | equation | compartment | EC | gene rule | PMID
Adenine Phosphoribosyltransferase | Adenine + 5-Phospho-alpha-D-ribose 1-diphosphate -> AMP + Diphosphate | cytosol | 2.4.2.7, 2.4.2.8 | WP_005158170.1 or YEPA_RS16650 | -
Guanine Phosphoribosyltransferase | Guanine + 5-Phospho-alpha-D-ribose 1-diphosphate -> GMP + Diphosphate | cytosol | 2.4.2.22, 2.4.2.7, 2.4.2.8 | YEPA_RS09405 or YEPA_RS17180 | -
Hypoxanthine Phosphoribosyltransferase (Hypoxanthine) | Hypoxanthine + 5-Phospho-alpha-D-ribose 1-diphosphate -> IMP + Diphosphate | cytosol | 2.4.2.8 | YEPA_RS09405 | -
uracil phosphoribosyltransferase | 5-Phospho-alpha-D-ribose 1-diphosphate + uracil -> Diphosphate + UMP | cytosol | 2.4.2.9 | unknown gene and (YEPA_RS02440 or WP_005162121.1) | -

Genes: WP_005158170.1, YEPA_RS16650, YEPA_RS09405, YEPA_RS17180, YEPA_RS02440, WP_005162121.1